Fatty acid oxidation in Escherichia coli P0305260 15
Subsystem of AGORA2 Escherichia coli P0305260 15, a genome-scale metabolic model of Escherichia coli P0305260 15, version 2.01. It holds 10 reactions and 8 genes.

reaction | equation | compartment | EC | gene rule | PMID
ACACT2r: acetyl-CoA C-acyltransferase (butanoyl-CoA) (r) | Acetyl-CoA + Butanoyl-CoA ⇌ 3-Oxohexanoyl-CoA + CoA | cytosol | 2.3.1.16 | (ECP030526015_RS20915 or ECP030526015_RS12195 or ECP030526015_RS12820) or (ECP030526015_RS20915 or ECP030526015_RS12195 or ECP030526015_RS12820 or ECP030526015_RS15310) | -
ACACT3r: acetyl-CoA C-acyltransferase (hexanoyl-CoA) (r) | Acetyl-CoA + Hexanoyl-CoA (n-C6:0CoA) ⇌ 3-Oxooctanoyl-CoA + CoA | cytosol | 2.3.1.16 | ECP030526015_RS12195 or ECP030526015_RS12820 or ECP030526015_RS20915 | -
ACACT4r: acetyl-CoA C-acyltransferase (octanoyl-CoA) (r) | Acetyl-CoA + Octanoyl-CoA (n-C8:0CoA) ⇌ 3-Oxodecanoyl-CoA + CoA | cytosol | 2.3.1.16 | ECP030526015_RS12195 or ECP030526015_RS12820 or ECP030526015_RS20915 | -
ACACT5r: acetyl-CoA C-acyltransferase (decanoyl-CoA) (r) | Acetyl-CoA + Decanoyl-CoA (n-C10:0CoA) ⇌ 3-Oxododecanoyl-CoA + CoA | cytosol | 2.3.1.16 | ECP030526015_RS20915 or ECP030526015_RS12820 or ECP030526015_RS12195 | -
ACACT6r: acetyl-CoA C-acyltransferase (dodecanoyl-CoA) (r) | Acetyl-CoA + Dodecanoyl-CoA (n-C12:0CoA) ⇌ 3-Oxotetradecanoyl-CoA + CoA | cytosol | 2.3.1.16 | ECP030526015_RS20915 or ECP030526015_RS12195 or ECP030526015_RS12820 | -
ACACT7r: acetyl-CoA C-acyltransferase (tetradecanoyl-CoA) (r) | Acetyl-CoA + Tetradecanoyl-CoA (n-C14:0CoA) ⇌ 3-oxopalmitoyl-CoA(4-) + CoA | cytosol | 2.3.1.16 | ECP030526015_RS12195 or ECP030526015_RS12820 or ECP030526015_RS20915 | -
ACOATA: Acetyl Coenzyme A Acp Transacylase | acyl carrier protein + Acetyl-CoA ⇌ Acetyl-ACP + CoA | cytosol | 2.3.1.38 | ECP030526015_RS06080 and ECP030526015_RS06100 | -
BBTCOAOX: Butyrobetainyl-CoA conversion to crotonobetainyl-CoA | gamma-butyrobetainyl-CoA + NAD+ ⇌ crotonobetainyl-CoA + H+ + NADH | cytosol | - | - | -
CRNCBCT: crotonobetainyl-CoA: carnitine CoA transferase | L-Carnitine + crotonobetainyl-CoA ⇌ L-Carnitinyl-CoA + crotonobetaine | cytosol | 2.8.3.21 | ECP030526015_RS00130 | -
MCOATA: Malonyl Coenzyme A-Acp Transacylase | acyl carrier protein + Malonyl-CoA ⇌ CoA + Malonyl-[acyl-carrier protein] | cytosol | 2.3.1.85 | ECP030526015_RS06085 | -

Genes: ECP030526015_RS20915, ECP030526015_RS12195, ECP030526015_RS12820, ECP030526015_RS15310, ECP030526015_RS06080, ECP030526015_RS06100, ECP030526015_RS00130, ECP030526015_RS06085